agita_genomic (mishakula-group/Dechloromonas_agitata_GSM): nitrate reduction I (denitrification)
Organism: an organism or community that the file does not name
5 reactions and 4 genes.

- 2 H+-c0 [cytosol] + Cytochrome c2+-c0 [cytosol] + Nitrite-e0 [extracellular] -> Cytochrome c3+-c0 [cytosol] + H2O-e0 [extracellular] + NO [extracellular]. nitric-oxide:ferricytochrome-c oxidoreductase (EC 1.7.2.1, 1.9.3.2), encoded by NZ_KI912532_1_3582549_3580957.
- H+-c0 + NADH-c0 + Nitrous oxide-c0 -> H2O-c0 + NAD-c0 + N2-c0 in the cytosol. Nitrogen:(NAD) oxidoreductase (N2O-forming) (EC 1.7.2.4), encoded by NZ_KI912532_1_2294285_2292453.
- Nitrate-c0 + Ubiquinol-8-c0 -> H2O-c0 + Nitrite-c0 + Ubiquinone-8-c0 in the cytosol. NarA (EC 1.7.5.1), encoded by NZ_KI912532_1_1134150_1132642 and NZ_KI912532_1_1137936_1134244.
- 2 H+-c0 + Nitrite-c0 + Cytochrome c2+-c0 -> H2O-c0 + Cytochrome c3+-c0 + NO in the cytosol. Nitrite reductase (NO forming) (EC 1.7.2.1, 1.9.3.2), encoded by NZ_KI912532_1_3582549_3580957.
- 2 Cytochrome c2+-c0 [cytosol] + 2 H+-e0 [extracellular] + Nitrous oxide-c0 [cytosol] -> H2O-c0 [cytosol] + 2 Cytochrome c3+-c0 [cytosol] + N2-c0 [cytosol]. nitrous-oxide reductase (EC 1.7.2.4), encoded by NZ_KI912532_1_2294285_2292453.

Genes: NZ_KI912532_1_3582549_3580957, NZ_KI912532_1_2294285_2292453, NZ_KI912532_1_1134150_1132642, NZ_KI912532_1_1137936_1134244